iMK_draft04 (jdtibochab/sensitivityAnalysis): Cysteine Metabolism
Organism: an organism or community that the file does not name
8 reactions and 24 genes.
The model file names no subsystems; reactions are grouped by the subsystem or pathway that their identifiers have in BiGG, VMH, KEGG or MetaCyc, so a group may be only a fragment of its pathway.

1. 3-sulfino-alanine transaminase (irreversible) (3SALATAi), EC 2.6.1.1
   2-Oxoglutarate + H+ + 3-Sulfino-L-alanine → L-Glutamate + 3-Sulfinopyruvate  (cytosol)
   Genes: CylT002630-RA or CylT007437-RA or CylT008845-RA or CylT013188-RA or CylT013982-RA

2. L-Cysteate:2-oxoglutarate aminotransferase (LCYSTAT), EC 2.6.1.1
   2-Oxoglutarate + L-Cysteate ⇌ L-Glutamate + 3-Sulfopyruvate  (cytosol)
   Genes: CylT002630-RA or CylT007437-RA or CylT008845-RA or CylT013188-RA or CylT013982-RA

3. 3-sulfino-alanine transaminase (irreversible), mitochondrial (3SALATAim), EC 2.6.1.1
   2-Oxoglutarate + H+ + 3-Sulfino-L-alanine → L-Glutamate + 3-Sulfinopyruvate  (mitochondria)
   Genes: CylT002630-RA or CylT007437-RA or CylT008845-RA or CylT013188-RA or CylT013982-RA

4. Alanyl aminopeptidase (cys-gly) (AMPTASECG), EC 3.4.11.1, 3.4.11.2, 3.4.11.23
   H2O + Cys Gly → Glycine + L-Cysteine  (cytosol)
   Genes: CylT004631-RA or CylT007516-RA or CylT013387-RA or CylT022915-RA

5. D-cysteine desulfhydrase (CYSDDS), EC 4.4.1.15
   H2O + D-Cysteine → Ammonium + Hydrogen sulfide + Pyruvate  (cytosol)
   Genes: CylT007227-RA or CylT009320-RA or CylT024144-RA

6. Sulfate adenyltransferase (SADT2), EC 2.7.7.4
   ATP C10H12N5O13P3 + GTP C10H12N5O14P3 + H2O + Sulfate → Adenosine 5'-phosphosulfate + Diphosphate + GDP C10H12N5O11P2 + Phosphate  (cytosol)
   Genes: CylT004331-RA or CylT005096-RA or CylT007351-RA or CylT008972-RA or CylT011662-RA

7. Serine O-acetyltransferase (SERAT), EC 2.3.1.30
   Acetyl-CoA + L-Serine ⇌ CoA + O-Acetyl-L-serine  (cytosol)
   Genes: CylT004581-RA or CylT007554-RA or CylT009371-RA or CylT013736-RA or CylT015416-RA or CylT024195-RA

8. Sulfite reductase (NADPH2) (SULR), EC 1.8.1.2
   5 H+ + 3 NADPH + Sulfite → 3 H2O + Hydrogen sulfide + 3 NADP+  (cytosol)
   Genes: CylT012981-RA

Genes: CylT002630-RA, CylT007437-RA, CylT008845-RA, CylT013188-RA, CylT013982-RA, CylT004631-RA, CylT007516-RA, CylT013387-RA, CylT022915-RA, CylT007227-RA, CylT009320-RA, CylT024144-RA, CylT004331-RA, CylT005096-RA, CylT007351-RA, CylT008972-RA, CylT011662-RA, CylT004581-RA, CylT007554-RA, CylT009371-RA, CylT013736-RA, CylT015416-RA, CylT024195-RA, CylT012981-RA